SRR9205543.asm1 (Gibbons-Lab/2021_microbiome_course_data): Cysteine Metabolism
Organism: an organism or community that the file does not name
16 reactions and 24 genes.
The model file names no subsystems; reactions are grouped by the subsystem or pathway that their identifiers have in BiGG, VMH, KEGG or MetaCyc, so a group may be only a fragment of its pathway.

- 3-Sulfino-L-alanine + 2-Oxoglutarate + H+ <-> 3-Sulfinopyruvate + L-Glutamate in the cytosol. 3-sulfino-alanine transaminase (irreversible) (EC 2.6.1.1), encoded by k141_23_300 or k141_29_185.
- Cys Gly + H2O -> L-Cysteine + Glycine in the cytosol. Alanyl aminopeptidase (cys-gly) (EC 3.4.11.1, 3.4.11.2, 3.4.11.23, 3.4.13.-, 3.4.13.18), encoded by k141_29_133 or k141_29_19 or k141_71_100 or k141_74_150 or (k141_65_26 and k141_6_25).
- L-Cysteine + H2O -> Hydrogen sulfide + Ammonium + Pyruvate in the cytosol. Cysteine Desulfhydrase (EC 4.4.1.1, 4.4.1.28, 4.4.1.8), encoded by k141_23_120 or k141_41_89 or k141_89_37.
- O-Acetyl-L-serine + Hydrogen sulfide -> Acetate + L-Cysteine + H+ in the cytosol. Cysteine synthase (EC 2.5.1.47, 2.5.1.65), encoded by k141_23_120 or k141_45_39 or k141_5_37.
- 2-Oxoglutarate + L-Cysteine -> L-Glutamate + Mercaptopyruvate in the cytosol. Cysteine transaminase (EC 2.6.1.1, 2.6.1.3), encoded by k141_23_300 or k141_29_185.
- O-Acetyl-L-serine + Hydrogen sulfide -> Acetate + L-Cysteine + H+ in the cytosol. Cysteine synthase (EC 2.5.1.47, 2.5.1.65), encoded by k141_45_39.
- 3-Sulfino-L-alanine + 2-Oxoglutarate + H+ -> 3-Sulfinopyruvate + L-Glutamate in the cytosol. ASPA2, encoded by k141_29_185.
- ATP + GTP + H2O + Sulfate -> Adenosine 5'-phosphosulfate + GDP + Phosphate + Diphosphate in the cytosol. Sulfate adenyltransferase (EC 2.7.7.4), encoded by k141_23_368 and k141_23_369.
- Adenosine 5'-phosphosulfate + ATP -> ADP + H+ + 3'-Phosphoadenylyl sulfate in the cytosol. Adenylyl-sulfate kinase (EC 2.7.1.25), encoded by k141_23_367 or k141_23_369 or (k141_23_368 and k141_23_369).
- 3'-Phosphoadenylyl sulfate + Reduced thioredoxin -> 2 H+ + Adenosine 3',5'-bisphosphate + Sulfite + Oxidized thioredoxin in the cytosol. Phosphoadenylyl-sulfate reductase (thioredoxin) (EC 1.8.4.8), encoded by k141_29_106 or k141_39_161 or k141_41_153.
- H2O + Adenosine 3',5'-bisphosphate -> AMP + Phosphate in the cytosol. 3',5'-bisphosphate nucleotidase (EC 3.1.3.7, 3.1.3.97), encoded by k141_23_365.
- 5 H+ + 3 Nicotinamide adenine dinucleotide phosphate - reduced + Sulfite -> 3 H2O + Hydrogen sulfide + 3 Nicotinamide adenine dinucleotide phosphate in the cytosol. Sulfite reductase (NADPH2) (EC 1.8.1.2), encoded by k141_45_19 or k141_71_13.
- Acetyl-CoA + L-Serine <-> O-Acetyl-L-serine + Coenzyme A in the cytosol. Serine O-acetyltransferase (EC 2.3.1.30), encoded by k141_79_22.
- O-Acetyl-L-serine + Reduced thioredoxin + Thiosulfate -> Acetate + L-Cysteine + H+ + Sulfite + Oxidized thioredoxin in the cytosol. Cysteine synthase  Thiosulfate (EC 2.5.1.47, 2.5.1.49, 4.2.99.8), encoded by k141_23_120 or k141_45_39.
- O-Acetyl-L-serine + Thiosulfate -> Acetate + S-Sulfo-L-cysteine in the cytosol. O-acetyl-L-serine sulfhydrylase (EC 2.5.1.47), encoded by k141_45_39 or k141_74_69.
- 2 Reduced glutathione + S-Sulfo-L-cysteine -> L-Cysteine + Oxidized glutathione + H+ + Sulfite in the cytosol. S-sulfo-L-cysteine sulfite lyase, no gene assigned.